Secondary transporters in an organism or community that the file does not name
Subsystem of SRR9220522.asm1 (Gibbons-Lab/2021_microbiome_course_data), a genome-scale metabolic model of an organism or community that the file does not name. It holds 6 reactions and 3 genes.
The model file names no subsystems; reactions are grouped by the subsystem or pathway that their identifiers have in BiGG, VMH, KEGG or MetaCyc, so a group may be only a fragment of its pathway.

- Cellobiose [extracellular space] + H+ [extracellular space] → Cellobiose [cytosol] + H+ [cytosol]. CELBt2, encoded by k141_5_8.
- 2-Dehydro-3-deoxy-D-gluconate [extracellular space] + H+ [extracellular space] → 2-Dehydro-3-deoxy-D-gluconate [cytosol] + H+ [cytosol]. 2-dehydro-3-deoxy-D-gluconate transport via proton symport, reversible, no gene assigned.
- Beta D-Galactose [extracellular space] + H+ [extracellular space] → Beta D-Galactose [cytosol] + H+ [cytosol]. GALt2_3, encoded by k141_5_8.
- Alpha D-glucose [extracellular space] + H+ [extracellular space] → Alpha D-glucose [cytosol] + H+ [cytosol]. GLCAt2, encoded by k141_5_8.
- H+ [extracellular space] + D-Sorbitol [extracellular space] → H+ [cytosol] + D-Sorbitol [cytosol]. D sorbitol transport in via proton symport, encoded by k141_17_226 or k141_5_8.
- Uracil [extracellular space] + Xanthine [extracellular space] → Uracil [cytosol] + Xanthine [cytosol]. XANt3, encoded by k141_19_317.

Genes: k141_5_8, k141_17_226, k141_19_317